Cysteine Metabolism in Lactococcus garvieae ATCC 49156
Subsystem of EMBL GEMs Lactococcus garvieae ATCC 49156, a genome-scale metabolic model of Lactococcus garvieae ATCC 49156. It holds 10 reactions and 6 genes.
The model file names no subsystems; reactions are grouped by the subsystem or pathway that their identifiers have in BiGG, VMH, KEGG or MetaCyc, so a group may be only a fragment of its pathway.

reaction | equation | compartment | EC | gene rule | PMID
Alanyl aminopeptidase (cys-gly) | Cys-Gly + H2O -> L-Cysteine + Glycine | cytosol | 3.4.13.18 | WP_014025417.1 or WP_035000241.1 | -
Cysteine synthase  Thiosulfate | O-Acetyl-L-serine + Reduced thioredoxin + Thiosulfate <-> Acetate + L-Cysteine + H+ + Sulfite + Oxidized thioredoxin | cytosol | 2.5.1.47, 2.5.1.49, 4.2.99.8 | cysK | -
Cysteine desulfurase | L-Cysteine -> L-Alanine + Sulfur | cytosol | - | WP_035000241.1 | -
Sulfite reductase  NADPH2 | 5 H+ + 3 NADPH + Sulfite -> 3 H2O + Hydrogen sulfide + 3 NADP+ | cytosol | 1.8.1.2 | WP_014025244.1 | -
Cysteine synthase | O-Acetyl-L-serine + Hydrogen sulfide -> Acetate + L-Cysteine + H+ | cytosol | 2.5.1.65 | cysK | -
Cysteine synthase | O-Acetyl-L-serine + Hydrogen sulfide -> Acetate + L-Cysteine | cytosol | 2.5.1.47, 2.5.1.65 | cysK | -
3',5'-bisphosphate nucleotidase | H2O + Adenosine 3',5'-bisphosphate -> AMP + Phosphate | cytosol | 3.1.3.7 | - | -
Sulfate adenyltransferase | ATP + GTP + H2O + Sulfate -> Adenosine 5'-phosphosulfate + GDP + Phosphate + Diphosphate | cytosol | 2.7.7.4 | tuf | -
Serine O-acetyltransferase | Acetyl-CoA + L-Serine <-> O-Acetyl-L-serine + CoA | cytosol | 2.3.1.30 | cysE | -
O-acetyl-L-serine sulfhydrylase | O-Acetyl-L-serine + Thiosulfate -> Acetate + S-Sulfo-L-cysteine | cytosol | 2.5.1.47 | cysK | -